A KEGG organism pathway
Organism: Hyphomicrobium sp. 1Nfss2.1 (Prokaryotes > Bacteria > Alphaproteobacteria > Hyphomicrobium)
Genes are placed on KEGG's reference pathway by orthology. The organism may not use every step.
Only part of this genome's gene assignments is listed here.

## Reaction sequence 1 (genes listed for only part of it)
(1) GTP => Formamidopyrimidine nucleoside triphosphate. Reaction R00428.
(2) Formamidopyrimidine nucleoside triphosphate => 2,5-Diaminopyrimidine nucleoside triphosphate. Reaction R05046.
(3) 2,5-Diaminopyrimidine nucleoside triphosphate => 2,5-Diamino-6-(5'-triphosphoryl-3',4'-trihydroxy-2'-oxopentyl)-amino-4-oxopyrimidine. Reaction R05048.
(4) 2,5-Diamino-6-(5'-triphosphoryl-3',4'-trihydroxy-2'-oxopentyl)-amino-4-oxopyrimidine => 7,8-Dihydroneopterin 3'-triphosphate. Reaction R04639.
(5) 7,8-Dihydroneopterin 3'-triphosphate => 6-Carboxy-5,6,7,8-tetrahydropterin. 7,8-Dihydroneopterin 3'-triphosphate + H2O <=> 6-Carboxy-5,6,7,8-tetrahydropterin + Acetaldehyde + Triphosphate (R09959, EC 4.1.2.50). Catalysed by 6-pyruvoyltetrahydropterin/6-carboxytetrahydropterin synthase: queD (HNF_0319).
(6) 6-Carboxy-5,6,7,8-tetrahydropterin => 7-Carboxy-7-carbaguanine. 6-Carboxy-5,6,7,8-tetrahydropterin <=> 7-Carboxy-7-carbaguanine + Ammonia (R10002, EC 4.3.99.3). Catalysed by 7-carboxy-7-deazaguanine synthase: queE (HNF_0320).
(7) 7-Carboxy-7-carbaguanine => 7-Cyano-7-carbaguanine. 2 ATP + Ammonia + 7-Carboxy-7-carbaguanine <=> 2 AMP + 2 Diphosphate + 7-Cyano-7-carbaguanine (R09978, EC 6.3.4.20). Catalysed by 7-cyano-7-deazaguanine synthase: queC (HNF_0324).
(8) 7-Cyano-7-carbaguanine => 7-Aminomethyl-7-carbaguanine. 7-Aminomethyl-7-carbaguanine + 2 NADP+ <=> 7-Cyano-7-carbaguanine + 2 NADPH + 2 H+ (R07605, EC 1.7.1.13). Catalysed by 7-cyano-7-deazaguanine reductase: queF (HNF_0318).

## Reaction sequence 2 (genes listed for only part of it)
(1) GTP => Formamidopyrimidine nucleoside triphosphate. Reaction R00428.
(2) Formamidopyrimidine nucleoside triphosphate => 2,5-Diaminopyrimidine nucleoside triphosphate. Reaction R05046.
(3) 2,5-Diaminopyrimidine nucleoside triphosphate => 2,5-Diamino-6-(5'-triphosphoryl-3',4'-trihydroxy-2'-oxopentyl)-amino-4-oxopyrimidine. Reaction R05048.
(4) 2,5-Diamino-6-(5'-triphosphoryl-3',4'-trihydroxy-2'-oxopentyl)-amino-4-oxopyrimidine => 7,8-Dihydroneopterin 3'-triphosphate. Reaction R04639.
(5) 7,8-Dihydroneopterin 3'-triphosphate => Dihydroneopterin phosphate. Reaction R04638.
(6) Dihydroneopterin phosphate => 7,8-Dihydroneopterin. Reaction R04621.
Alternative to steps 5-6: 7,8-Dihydroneopterin 3'-triphosphate => 7,8-Dihydroneopterin. 7,8-Dihydroneopterin 3'-triphosphate + 3 H2O <=> 7,8-Dihydroneopterin + 3 Orthophosphate (R04620, EC 3.1.3.1). Catalysed by alkaline phosphatase: HNF_2757.
(7) 7,8-Dihydroneopterin => 6-(Hydroxymethyl)-7,8-dihydropterin. 7,8-Dihydroneopterin <=> Glycolaldehyde + 6-(Hydroxymethyl)-7,8-dihydropterin (R03504, EC 4.1.2.25). Catalysed by 7,8-dihydroneopterin aldolase/epimerase/oxygenase: HNF_3971.
(8) 6-(Hydroxymethyl)-7,8-dihydropterin => 6-Hydroxymethyl-7,8-dihydropterin diphosphate. ATP + 6-(Hydroxymethyl)-7,8-dihydropterin <=> AMP + 6-Hydroxymethyl-7,8-dihydropterin diphosphate (R03503, EC 2.7.6.3). Catalysed by 2-amino-4-hydroxy-6-hydroxymethyldihydropteridine diphosphokinase: folK (HNF_3987).
(9) From the product of step 7: 6-(Hydroxymethyl)-7,8-dihydropterin => Dihydropteroate. 6-(Hydroxymethyl)-7,8-dihydropterin + 4-Aminobenzoate <=> Dihydropteroate + H2O (R03066, EC 2.5.1.15). Catalysed by dihydropteroate synthase: HNF_3692.
(10) From the product of step 8: 6-Hydroxymethyl-7,8-dihydropterin diphosphate => Dihydropteroate. 6-Hydroxymethyl-7,8-dihydropterin diphosphate + 4-Aminobenzoate <=> Diphosphate + Dihydropteroate (R03067, EC 2.5.1.15). Catalysed by dihydropteroate synthase: HNF_3692.
(11) Dihydropteroate => Dihydrofolate. Reaction R02237.
(12) Dihydrofolate <=> Tetrahydrofolate. Tetrahydrofolate + NAD+ <=> Dihydrofolate + NADH + H+ (R00936, EC 1.5.1.3). Catalysed by dihydrofolate reductase: HNF_1919. Alternatively: Tetrahydrofolate + NADP+ <=> Dihydrofolate + NADPH + H+ (R00939, EC 1.5.1.3). Catalysed by dihydrofolate reductase: HNF_1919.

## Reaction sequence 3 (genes listed for only part of it)
(1) GTP => (8S)-3',8-Cyclo-7,8-dihydroguanosine 5'-triphosphate. GTP + S-Adenosyl-L-methionine + Reduced acceptor <=> (8S)-3',8-Cyclo-7,8-dihydroguanosine 5'-triphosphate + 5'-Deoxyadenosine + L-Methionine + Acceptor (R09394, EC 4.1.99.22). Catalysed by GTP 3',8-cyclase: moaA (HNF_1173), moaA (HNF_2097).
(2) (8S)-3',8-Cyclo-7,8-dihydroguanosine 5'-triphosphate => Precursor Z. (8S)-3',8-Cyclo-7,8-dihydroguanosine 5'-triphosphate + H2O <=> Precursor Z + Diphosphate (R11372, EC 4.6.1.17). Catalysed by cyclic pyranopterin monophosphate synthase: moaC (HNF_0778).
(3) Precursor Z => Molybdopterin. Precursor Z + 2 Thiocarboxy-[sulfur-carrier protein] <=> Molybdopterin + 2 Sulfur-carrier protein (R09395, EC 2.8.1.12). Catalysed by molybdopterin synthase catalytic subunit: moaE (HNF_3381).
(4) Molybdopterin => Adenylated molybdopterin. ATP + Molybdopterin <=> Diphosphate + Adenylated molybdopterin (R09726, EC 2.7.7.75). Catalysed by molybdopterin adenylyltransferase: moaB (HNF_3096).
(5) Adenylated molybdopterin => Molybdoenzyme molybdenum cofactor. Reaction R09735.

## Further reactions
GTP => 2,5-Diamino-6-(5-phospho-D-ribosylamino)pyrimidin-4(3H)-one. GTP + 4 H2O <=> Formate + 2,5-Diamino-6-(5-phospho-D-ribosylamino)pyrimidin-4(3H)-one + 2 Orthophosphate (R00425, EC 3.5.4.25). Catalysed by 3,4-dihydroxy 2-butanone 4-phosphate synthase / GTP cyclohydrolase II: ribBA (HNF_3794).
7,8-Dihydroneopterin 3'-triphosphate => 6-Pyruvoyltetrahydropterin. 7,8-Dihydroneopterin 3'-triphosphate <=> 6-Pyruvoyltetrahydropterin + Triphosphate (R04286, EC 4.2.3.12). Catalysed by 6-pyruvoyltetrahydropterin/6-carboxytetrahydropterin synthase: queD.
7,8-Dihydroneopterin => 7,8-Dihydroxanthopterin. 7,8-Dihydroneopterin + Oxygen <=> 7,8-Dihydroxanthopterin + Formate + Glycolaldehyde (R11037, EC 1.13.11.81). Catalysed by 7,8-dihydroneopterin aldolase/epimerase/oxygenase: HNF_3971.
7,8-Dihydroneopterin <=> 7,8-Dihydromonapterin (R11073, EC 5.1.99.8). Catalysed by 7,8-dihydroneopterin aldolase/epimerase/oxygenase: HNF_3971.
Dihydrofolate <=> Folate. Dihydrofolate + NAD+ <=> Folate + NADH + H+ (R02235, EC 1.5.1.3). Catalysed by dihydrofolate reductase: HNF_1919.
Folate => Tetrahydrofolate. Tetrahydrofolate + 2 NAD+ <=> Folate + 2 NADH + 2 H+ (R00937, EC 1.5.1.3). Catalysed by dihydrofolate reductase: HNF_1919.
Folate => Tetrahydrofolate. Tetrahydrofolate + 2 NADP+ <=> Folate + 2 NADPH + 2 H+ (R00940, EC 1.5.1.3). Catalysed by dihydrofolate reductase: HNF_1919.
Dihydrofolate <=> Folate. Dihydrofolate + NADP+ <=> Folate + NADPH + H+ (R02236, EC 1.5.1.3). Catalysed by dihydrofolate reductase: HNF_1919.
7,8-Dihydrobiopterin => Tetrahydrobiopterin. Tetrahydrobiopterin + NADP+ <=> 7,8-Dihydrobiopterin + NADPH + H+ (R11765, EC 1.5.1.3). Catalysed by dihydrofolate reductase: HNF_1919.
7,8-Dihydromethanopterin => 5,6,7,8-Tetrahydromethanopterin. 5,6,7,8-Tetrahydromethanopterin + NADP+ <=> 7,8-Dihydromethanopterin + H+ + NADPH (R03388, EC 1.5.1.47). Catalysed by dihydromethanopterin reductase: dmrA (HNF_1718).

Name of this pathway: Folate biosynthesis - Hyphomicrobium sp. 1Nfss2.1
KEGG pathway hyph00790
Class: Metabolism > Metabolism of cofactors and vitamins

## Modules complete in this genome
PreQ1 biosynthesis, GTP => 7-Aminomethyl-7-deazaguanine (M00988)
